Gut microbiome atlas model msp_0205: Lysine degradation
Organism: Firmicutes bacterium CAG:124 (metagenomic species pangenome msp_0205)
4 reactions.
The model file names no subsystems; reactions are grouped by the subsystem or pathway that their identifiers have in BiGG, VMH, KEGG or MetaCyc, so a group may be only a fragment of its pathway.

1. L-Lysine carboxy-lyase, EC 4.1.1.18
   L-Lysine + H+ -> CO2 + Cadaverine  (cytosol)

2. glutarate-semialdehyde:NAD+ oxidoreductase, EC 1.2.1.20
   H2O + NAD + 5-Oxopentanoate -> NADH + 2 H+ + Glutarate  (cytosol)

3. 4-Trimethylammoniobutanal:NAD+ 1-oxidoreductase, EC 1.2.1.3, 1.2.1.47
   H2O + NAD + 4-Trimethylammoniobutanal -> NADH + 2 H+ + gamma-butyrobetaine  (cytosol)

4. 5,10-Methylenetetrahydrofolate:glycine hydroxymethyltransferase, EC 2.1.2.1, 4.1.2.-
   Glycine + 4-Trimethylammoniobutanal <-> 3-Hydroxy-N6,N6,N6-trimethyl-L-lysine  (cytosol)